Path2Models BMID000000140233: Inositol phosphate metabolism
Organism: Thauera sp. (strain MZ1T)
5 reactions and 5 genes.
The model assigns no subsystems; reactions are grouped by the KEGG pathway of their KEGG reaction, so a group may be only a fragment of its pathway. Arrows are two-way because the pipeline did not curate directions.

- glycerone phosphate <=> D-glyceraldehyde 3-phosphate in the intracellular. D-glyceraldehyde-3-phosphate aldose-ketose-isomerase (EC 5.3.1.1), encoded by Tmz1t_1740 or MetaCyc_GHEJ_1758_MONOMER.
- H2O + 1D-myo-inositol 4-phosphate(2-) <=> myo-inositol + phosphate in the intracellular. 1D-myo-Inositol 4-phosphate phosphohydrolase (EC 3.1.3.25), encoded by Tmz1t_2282.
- H2O + 1D-myo-inositol 3-phosphate(2-) <=> myo-inositol + phosphate in the intracellular. 1D-myo-Inositol 3-phosphate phosphohydrolase (EC 3.1.3.25), encoded by Tmz1t_2282 or MetaCyc_GHEJ_1510_MONOMER or MetaCyc_GHEJ_2314_MONOMER.
- H2O + 1D-myo-inositol 1-phosphate(2-) <=> myo-inositol + phosphate in the intracellular. 1D-myo-Inositol 1-phosphate phosphohydrolase (EC 3.1.3.25), encoded by Tmz1t_2282 or MetaCyc_GHEJ_1510_MONOMER or MetaCyc_GHEJ_2314_MONOMER.
- beta-D-glucose 6-phosphate(2-) <=> 1D-myo-inositol 3-phosphate(2-) in the intracellular. 1D-myo-inositol-3-phosphate lyase (isomerizing) (EC 5.5.1.4), no gene assigned.

Genes: Tmz1t_1740, MetaCyc_GHEJ_1758_MONOMER, Tmz1t_2282, MetaCyc_GHEJ_1510_MONOMER, MetaCyc_GHEJ_2314_MONOMER